5-methylbenzimidazolyl adenosylcobamide biosynthesis from adenosylcobinamide-GDP in an organism or community that the file does not name
Subsystem of output_orthofinder_from_ec042 (PaulineGHG/aucomana), a genome-scale metabolic model of an organism or community that the file does not name. It holds 3 reactions and 3 genes.

reaction | equation | compartment | EC | gene rule | PMID
Nicotinate-nucleotide--dimethylbenzimidazole phosphoribosyltransferase | β-nicotinate D-ribonucleotide + 5-methylbenzimidazole → 5-methylbenzimidazole ribotide phosphate + nicotinate + H+ | cytosol | - | c2477 | -
cobalamin synthase | adenosylcobinamide-GDP + 5-methylbenzimidazole ribotide phosphate → Coα-[α-(5-methylbenzimidazolyl)]-Coβ-adenosylcobamide 5'-phosphate + GMP + H+ | cytosol | - | c2478 | -
alpha-ribazole phosphatase | Coα-[α-(5-methylbenzimidazolyl)]-Coβ-adenosylcobamide 5'-phosphate + H2O → Coα-[α-(5-methylbenzimidazolyl)]-Coβ-adenosylcobamide + phosphate | cytosol | - | c0729 | -